One subsystem of . (ModelSEED/MicrobiomeNotebooks), a genome-scale metabolic model of Oscillibacter sp. KLE 1728: 6 reactions.
The model file names no subsystems; reactions are grouped by the subsystem or pathway that their identifiers have in BiGG, VMH, KEGG or MetaCyc, so a group may be only a fragment of its pathway.

- 2 Glyceraldehyde3-phosphate => (4-formyl-2-furyl)methyl phosphate + 2 H2O + Phosphate in the cytosol. rxn43971_c0 (EC 4.2.3.153), no gene assigned.
- L-Alanine + (4-formyl-2-furyl)methyl phosphate => 2-methylamine-furan phosphate + Pyruvate in the cytosol. rxn47122_c0 (EC 2.6.1.108), no gene assigned.
- ATP + H+ + 2-methylamine-furan phosphate => 5-(aminomethyl)-3-furanmethanol diphosphate + ADP in the cytosol. rxn48557_c0 (EC 2.7.4.31), no gene assigned.
- (2S)-2-azaniumyl-5-{[2-(4-hydroxyphenyl)ethyl]amino}-5-oxopentanoate + 5-(aminomethyl)-3-furanmethanol diphosphate => PPi + H+ + (2S)-2-azaniumyl-5-{[2-(4-{[5-(azaniumylmethyl)furan-3-yl]methoxy}phenyl)ethyl]amino}-5-oxopentanoate in the cytosol. rxn41725_c0 (EC 2.5.1.131), no gene assigned.
- (2S)-2-azaniumyl-5-{[2-(4-{[5-(azaniumylmethyl)furan-3-yl]methoxy}phenyl)ethyl]amino}-5-oxopentanoate + 2 L-Glutamate => 2 H2O + methanofuran b in the cytosol. rxn42902_c0, no gene assigned.
- ATP + L-Glutamate + Tyramine => (2S)-2-azaniumyl-5-{[2-(4-hydroxyphenyl)ethyl]amino}-5-oxopentanoate + ADP + Phosphate + H+ in the cytosol. rxn47516_c0 (EC 6.3.4.24), no gene assigned.

Subsystem: methanofuran biosynthesis